One subsystem of AGORA2 Streptococcus pneumoniae GA41301, a genome-scale metabolic model of Streptococcus pneumoniae GA41301, version 2.01: 11 reactions and 9 genes.

1. 3,4-Dihydroxy-2-butanone-4-phosphate synthase, EC 4.1.99.12
   D-ribulose 5-phosphate(2-) -> 3,4-dihydroxy-2-butanone 4-phosphate + Formate + H+  (cytosol)
   Genes: 760809.3.234_6.peg

2. riboflavin synthase, EC 2.5.1.9
   4-(1-D-Ribitylamino)-5-aminouracil + 3,4-dihydroxy-2-butanone 4-phosphate -> 6,7-Dimethyl-8-(1-D-ribityl)lumazine + 2 H2O + phosphate  (cytosol)
   Genes: 760809.3.233_8.peg

3. riboflavin synthase, EC 2.5.1.9
   2 6,7-Dimethyl-8-(1-D-ribityl)lumazine -> 4-(1-D-Ribitylamino)-5-aminouracil + Riboflavin  (cytosol)
   Genes: 760809.3.235_10.peg

4. Riboflavin Kinase, EC 2.7.1.26
   ATP + Riboflavin -> ADP + FMN + H+  (cytosol)
   Genes: 760809.3.1181_17_19.peg

5. FMN Adenylyltransferase, EC 2.7.7.2
   ATP + FMN + H+ -> FAD + Diphosphate  (cytosol)
   Genes: 760809.3.1181_17_19.peg

6. diaminohydroxyphosphoribosylaminopryrimidine deaminase (25drapp), EC 3.5.4.26
   2,5-Diamino-6-(ribosylamino)-4-(3H)-pyrimidinone 5-phosphate + H2O + H+ -> 5-Amino-6-(5-phosphoribosylamino)uracil + Ammonium  (cytosol)
   Genes: 760809.3.236_2_5.peg

7. 5-amino-6-(5-phosphoribosylamino)uracil reductase, EC 1.1.1.193
   5-Amino-6-(5-phosphoribosylamino)uracil + H+ + NADPH -> 5-Amino-6-(5-phosphoribitylamino)uracil + NADP+  (cytosol)
   Genes: 760809.3.236_2_5.peg

8. Ferroxidase, EC 1.16.3.1
   4 Fe2+ + 4 H+ + O2 -> 4 Fe3+ + 2 H2O  (cytosol)
   Genes: SPAR68_RS11095

9. GTP cyclohydrolase II, EC 3.5.4.25
   GTP + 3 H2O -> 2,5-Diamino-6-hydroxy-4-(5-phosphoribosylamino)-pyrimidine + Formate + 2 H+ + Diphosphate  (cytosol)
   Genes: 760809.3.234_6.peg

10. diaminohydroxyphosphoribosylaminopyrimidine deaminase, EC 3.5.4.26
   2,5-Diamino-6-hydroxy-4-(5-phosphoribosylamino)-pyrimidine + H2O + H+ -> 5-Amino-6-(5-phosphoribosylamino)uracil + Ammonium  (cytosol)
   Genes: SPAR68_RS04740 and SPAR68_RS04740

11. GTP diphosphokinase, EC 2.7.6.5
   ATP + GTP -> AMP + Guanosine 3-diphosphate 5-triphosphate + H+  (cytosol)
   Genes: SPAR68_RS11445 or SPAR68_RS09065

Genes: 760809.3.236_2_5.peg, 760809.3.234_6.peg, SPAR68_RS04740, SPAR68_RS11095, 760809.3.1181_17_19.peg, SPAR68_RS11445, SPAR68_RS09065, 760809.3.233_8.peg, 760809.3.235_10.peg

Subsystem: Vitamin B2 metabolism